Tyrosine metabolism in Escherichia coli O127 H6 str E2348 69
Subsystem of AGORA2 Escherichia coli O127 H6 str E2348 69, a genome-scale metabolic model of Escherichia coli O127 H6 str E2348 69, version 2.01. It holds 6 reactions and 9 genes.

1. Arogenate dehydrogenase (NAD+) (L_AROND), EC 1.3.1.43
   L-Arogenate + Nicotinamide adenine dinucleotide ⇌ Carbon dioxide + Nicotinamide adenine dinucleotide - reduced + L-tyrosine  (cytosol)
   Genes: 574521.7.2919_10_23.peg

2. 2-iminoacetate synthase (2IMZS)
   S-Adenosyl-L-methionine + Nicotinamide adenine dinucleotide phosphate - reduced + L-tyrosine ⇌ 5-Deoxyadenosine + proton + Iminoglycine + L-methionine + Nicotinamide adenine dinucleotide phosphate + p-Cresol  (cytosol)
   Genes: 574521.7.4394.peg

3. Tyrosine Transaminase (TYRTA), EC 2.6.1.1, 2.6.1.5, 2.6.1.57, 2.6.1.9
   2-Oxoglutarate + L-tyrosine ⇌ 3-(4-hydroxyphenyl)pyruvate + L-glutamate  (cytosol)
   Genes: 574521.7.2209_20.peg or 574521.7.2977_21.peg or 574521.7.4468_16.peg or 574521.7.4750_21.peg or 574521.7.948_16_21.peg or 574521.7.948_16_21.peg

4. 4-Hydroxyphenylpyruvate:Oxygen Oxidoreductase (34HPPOR), EC 1.13.11.27
   3-(4-hydroxyphenyl)pyruvate + O2 → Carbon dioxide + homogentisate  (cytosol)
   Genes: E2348C_RS24400

5. prephenate dehydrogenase (PPND), EC 1.3.1.12
   Nicotinamide adenine dinucleotide + Prephenate → 3-(4-hydroxyphenyl)pyruvate + Carbon dioxide + Nicotinamide adenine dinucleotide - reduced  (cytosol)
   Genes: 574521.7.2919_10_23.peg

6. PrephenateNADP+ oxidoreductase(decarboxylating) (PPND2), EC 1.3.1.13
   Nicotinamide adenine dinucleotide phosphate + Prephenate → 3-(4-hydroxyphenyl)pyruvate + Carbon dioxide + Nicotinamide adenine dinucleotide phosphate - reduced  (cytosol)
   Genes: E2348C_RS15430

Genes: 574521.7.4394.peg, E2348C_RS24400, 574521.7.2919_10_23.peg, E2348C_RS15430, 574521.7.2209_20.peg, 574521.7.2977_21.peg, 574521.7.4468_16.peg, 574521.7.4750_21.peg, 574521.7.948_16_21.peg